Benzoxazinoid biosynthesis in Tepidanaerobacter acetatoxydans (strain DSM 21804 / JCM 16047 / Re1)
Subsystem of Path2Models BMID000000142688, a genome-scale metabolic model of Tepidanaerobacter acetatoxydans (strain DSM 21804 / JCM 16047 / Re1). It holds 1 reaction and 1 gene.
The model assigns no subsystems; reactions are grouped by the KEGG pathway of their KEGG reaction, so a group may be only a fragment of its pathway. Arrows are two-way because the pipeline did not curate directions.

- indole + D-glyceraldehyde 3-phosphate <=> (1S,2R)-1-C-(indol-3-yl)glycerol 3-phosphate(2-) in the intracellular. (1S,2R)-1-C-(indol-3-yl)glycerol 3-phosphate D-glyceraldehyde-3-phosphate-lyase (EC 4.1.2.8, 4.2.1.20), encoded by TEPIRE1_18570. KEGG R02340.